Path2Models BMID000000140879: Galactose metabolism
Organism: Wigglesworthia glossinidia brevipalpis
2 reactions and 2 genes.
The model assigns no subsystems; reactions are grouped by the KEGG pathway of their KEGG reaction, so a group may be only a fragment of its pathway. Arrows are two-way because the pipeline did not curate directions.

1. alpha-D-Glucose 1-phosphate 1,6-phosphomutase, EC 5.4.2.10, 5.4.2.2, 5.4.2.5, 5.4.2.6, 5.4.2.8
   alpha-D-glucose 6-phosphate(2-) <-> alpha-D-glucose 1-phosphate(2-)  (intracellular)
   Genes: WGLp425

2. UTP:alpha-D-glucose-1-phosphate uridylyltransferase, EC 2.7.7.9
   H(+) + diphosphate(3-) + UDP-D-glucose(2-) <-> H(+) + UTP (3-) + alpha-D-glucose 1-phosphate(2-)  (intracellular)
   Genes: WGLp369

Genes: WGLp425, WGLp369